One subsystem of Path2Models BMID000000140279, a genome-scale metabolic model of Mycobacterium bovis BCG str. Mexico: 30 reactions and 57 genes.
The model assigns no subsystems; reactions are grouped by the KEGG pathway of their KEGG reaction, so a group may be only a fragment of its pathway. Arrows are two-way because the pipeline did not curate directions.

reaction | equation | compartment | EC | gene rule | PMID
5-phosphoribosylamine:diphosphate phospho-alpha-D-ribosyltransferase (glutamate-amidating) | H2O + L-glutamine zwitterion + 5-phosphoribosyl diphosphate <=> diphosphate(3-) + 5-phosphonato-D-ribosylaminium(1-) + L-glutamate | intracellular | 2.4.2.14 | BCGMEX_0831 or MetaCyc_GJXR_840_MONOMER | -
hydrogen-carbonate:L-glutamine amido-ligase (ADP-forming, carbamate-phosphorylating) | H2O + 2 ATP + L-glutamine zwitterion + bicarbonate <=> 2 H(+) + carbamoyl phosphate(2-) + 2 ADP + L-glutamate + phosphate | intracellular | 6.3.5.5 | BCGMEX_1416 or BCGMEX_1417 or MetaCyc_GJXR_1438_MONOMER or MetaCyc_GJXR_1439_MONOMER | -
carbamoyl-phosphate:L-aspartate carbamoyltransferase | H(+) + N-carbamoyl-L-aspartate(2-) + phosphate <=> carbamoyl phosphate(2-) + L-aspartate(1-) | intracellular | 2.1.3.2 | BCGMEX_1413 or MetaCyc_GJXR_1435_MONOMER | -
IMP:L-aspartate ligase (GDP-forming) | H(+) + IMP(2-) + L-aspartate(1-) + GTP <=> 2 H(+) + GDP(2-) + N(6)-(1,2-dicarboxylatoethyl)-AMP(4-) + phosphate | intracellular | 6.3.4.4 | BCGMEX_0365c or MetaCyc_GJXR_369_MONOMER | -
N6-(1,2-dicarboxyethyl)AMP AMP-lyase (fumarate-forming) | AMP + fumarate(2-) <=> N(6)-(1,2-dicarboxylatoethyl)-AMP(4-) | intracellular | 4.3.2.2 | BCGMEX_0800 or MetaCyc_GJXR_809_MONOMER | -
L-aspartate:L-glutamine amido-ligase (AMP-forming) | H2O + ATP + L-glutamine zwitterion + L-aspartate(1-) <=> H(+) + diphosphate(3-) + AMP + L-asparagine zwitterion + L-glutamate | intracellular | 6.3.5.4 | BCGMEX_2204 or BCGMEX_1562c or BCGMEX_3923c or BCGMEX_3924c or MetaCyc_GJXR_2229_MONOMER | -
L-Asparagine amidohydrolase | NH4(+) + L-aspartate(1-) <=> L-asparagine zwitterion + H2O | intracellular | 3.5.1.1, 3.5.1.38, 3.5.5.4 | BCGMEX_1562c or BCGMEX_2204 or MetaCyc_GJXR_1584_MONOMER | -
L-aspartate:ammonia ligase (AMP-forming) | H(+) + diphosphate(3-) + AMP + L-asparagine zwitterion <=> NH4(+) + ATP + L-aspartate(1-) | intracellular | 6.3.1.1, 6.3.5.4 | BCGMEX_1562c or BCGMEX_2204 or MetaCyc_GJXR_2229_MONOMER | -
L-Aspartic acid:oxygen oxidoreductase (deaminating) | H2O + dioxygen + L-aspartate(1-) <=> NH4(+) + hydrogen peroxide + oxaloacetate | intracellular | 1.4.3.15, 1.4.3.16, 1.4.3.2 | BCGMEX_1605 | -
L-Alanine:NAD+ oxidoreductase (deaminating) | H2O + L-alanine zwitterion + NAD(+) <=> H(+) + NADH(2-) + NH4(+) + pyruvate | intracellular | 1.4.1.1 | BCGMEX_2790 or BCGMEX_2791 or BCGMEX_0346c or MetaCyc_GJXR_2828_MONOMER or MetaCyc_GJXR_2829_MONOMER | -
Succinate-semialdehyde:NAD+ oxidoreductase | 2 H(+) + NADH(2-) + succinate(2-) <=> 4-oxobutanoate + H2O + NAD(+) | intracellular | 1.2.1.16, 1.2.1.24 | BCGMEX_0240c or BCGMEX_1742 | -
L-glutamate:NAD+ oxidoreductase (transaminating) | H(+) + NADH(2-) + 2-oxoglutarate + L-glutamine zwitterion <=> NAD(+) + 2 L-glutamate | intracellular | 1.4.1.14 | BCGMEX_3923c or BCGMEX_3924c or BCGMEX_2487c or BCGMEX_2204 or MetaCyc_GJXR_3973_MONOMER | -
L-Alanine:2-oxoglutarate aminotransferase | pyruvate + L-glutamate <=> 2-oxoglutarate + L-alanine zwitterion | intracellular | 2.6.1.2 | BCGMEX_0346c or BCGMEX_2790 or BCGMEX_2791 | -
L-Glutamate:NADP+ oxidoreductase (transaminating) | H(+) + 2-oxoglutarate + L-glutamine zwitterion + NADPH <=> NADP(+) + 2 L-glutamate | intracellular | 1.4.1.13 | BCGMEX_3923c or BCGMEX_3924c or BCGMEX_2487c or BCGMEX_2204 or MetaCyc_GJXR_3973_MONOMER | -
L-glutamate:NAD+ oxidoreductase (deaminating) | H2O + NAD(+) + L-glutamate <=> H(+) + NADH(2-) + NH4(+) + 2-oxoglutarate | intracellular | 1.4.1.2, 1.4.1.3, 1.4.1.4 | BCGMEX_2487c or BCGMEX_3923c or BCGMEX_3924c or MetaCyc_GJXR_2518_MONOMER | -
4-aminobutanoate:2-oxoglutarate aminotransferase | 4-oxobutanoate + L-glutamate <=> 4-aminobutanoate + 2-oxoglutarate | intracellular | 2.6.1.19 | BCGMEX_2605 or MetaCyc_GJXR_2639_MONOMER | -
L-glutamate 1-carboxy-lyase (4-aminobutanoate-forming) | H(+) + L-glutamate <=> CO(2) + 4-aminobutanoate | intracellular | 4.1.1.15, 4.1.1.19 | BCGMEX_3496c or MetaCyc_GJXR_3539_MONOMER or MetaCyc_GJXR_3706_MONOMER | -
4-aminobutyrate transaminase (pyruvate dependent) | 4-oxobutanoate + L-alanine zwitterion <=> 4-aminobutanoate + pyruvate | intracellular | 2.6.1.-, 2.6.1.96 | BCGMEX_2605 | -
L-Alanine:glyoxylate aminotransferase | pyruvate + glycine <=> L-alanine zwitterion + glyoxylate | intracellular | 2.6.1.44 | BCGMEX_0346c or BCGMEX_2790 or BCGMEX_2791 | -
L-alanine:oxaloacetate aminotransferase | pyruvate + L-aspartate(1-) <=> L-alanine zwitterion + oxaloacetate | intracellular | 2.6.1.12 | BCGMEX_0346c or BCGMEX_2790 or BCGMEX_2791 | -
L-Aspartate:2-oxoglutarate aminotransferase | oxaloacetate + L-glutamate <=> 2-oxoglutarate + L-aspartate(1-) | intracellular | 2.6.1.1 | BCGMEX_0346c or MetaCyc_GJXR_350_MONOMER or MetaCyc_GJXR_3670_MONOMER | -
L-Glutamate:NADP+ oxidoreductase (deaminating) | H2O + NADP(+) + L-glutamate <=> H(+) + NH4(+) + 2-oxoglutarate + NADPH | intracellular | 1.4.1.13, 1.4.1.2, 1.4.1.3, 1.4.1.4 | BCGMEX_2487c or BCGMEX_3923c or BCGMEX_3924c or MetaCyc_GJXR_3973_MONOMER | -
L-Glutamate:ammonia ligase (ADP-forming) | H(+) + L-glutamine zwitterion + ADP + phosphate <=> NH4(+) + ATP + L-glutamate | intracellular | 6.3.1.2 | BCGMEX_1896 or BCGMEX_2224 or BCGMEX_2226c or BCGMEX_2876c or MetaCyc_GJXR_1920_MONOMER or MetaCyc_GJXR_2249_MONOMER or MetaCyc_GJXR_2251_MONOMER or MetaCyc_GJXR_2914_MONOMER | -
(S)-1-pyrroline-5-carboxylate:NAD+ oxidoreductase | 2 H2O + (S)-1-pyrroline-5-carboxylate + NAD(+) <=> H(+) + NADH(2-) + L-glutamate | intracellular | 1.5.1.-, 1.5.1.12 | BCGMEX_1221 | -
(S)-1-pyrroline-5-carboxylate:NADP+ oxidoreductase | 2 H2O + (S)-1-pyrroline-5-carboxylate + NADP(+) <=> H(+) + NADPH + L-glutamate | intracellular | 1.5.1.12 | BCGMEX_1221 or MetaCyc_GJXR_1238_MONOMER | -
L-glutamine:D-fructose-6-phosphate isomerase (deaminating) | L-glutamine zwitterion + beta-D-fructofuranose 6-phosphate(2-) <=> 2-ammonio-2-deoxy-D-glucopyranose 6-phosphate(1-) + L-glutamate | intracellular | 2.6.1.16 | BCGMEX_3500c or BCGMEX_1184c or MetaCyc_GJXR_3543_MONOMER | -
L-Glutamine amidohydrolase | H2O + L-glutamine zwitterion <=> NH4(+) + L-glutamate | intracellular | 1.4.1.13, 1.4.7.1, 3.5.1.2, 3.5.1.38, 4.3.3.6, 6.3.5.4, 6.3.5.5 | BCGMEX_1896 or BCGMEX_2224 or BCGMEX_2226c or BCGMEX_2876c or MetaCyc_GJXR_1438_MONOMER or MetaCyc_GJXR_1439_MONOMER or MetaCyc_GJXR_2229_MONOMER or MetaCyc_GJXR_2658_MONOMER or MetaCyc_GJXR_3973_MONOMER or MetaCyc_GJXR_3974_MONOMER | -
L-Citrulline:L-aspartate ligase (AMP-forming) | H(+) + diphosphate(3-) + AMP + (N(omega)-L-arginino)succinate(1-) <=> L-citrulline zwitterion + ATP + L-aspartate(1-) | intracellular | 6.3.4.5 | BCGMEX_1669 or MetaCyc_GJXR_1692_MONOMER | -
Succinate-semialdehyde:NADP+ oxidoreductase | 2 H(+) + succinate(2-) + NADPH <=> 4-oxobutanoate + H2O + NADP(+) | intracellular | 1.2.1.16, 1.2.1.79 | BCGMEX_0240c or BCGMEX_1742 or MetaCyc_GJXR_243_MONOMER or MetaCyc_GJXR_1766_MONOMER | -
2-(Nomega-L-arginino)succinate arginine-lyase (fumarate-forming) | L-argininium(1+) + fumarate(2-) <=> (N(omega)-L-arginino)succinate(1-) | intracellular | 4.3.2.1 | BCGMEX_1670 or MetaCyc_GJXR_1693_MONOMER | -

Genes: BCGMEX_0831, MetaCyc_GJXR_840_MONOMER, BCGMEX_0800, MetaCyc_GJXR_809_MONOMER, BCGMEX_0365c, MetaCyc_GJXR_369_MONOMER, BCGMEX_1416, BCGMEX_1417, MetaCyc_GJXR_1438_MONOMER, MetaCyc_GJXR_1439_MONOMER, BCGMEX_1413, MetaCyc_GJXR_1435_MONOMER, BCGMEX_2204, BCGMEX_1562c, BCGMEX_3923c, BCGMEX_3924c, MetaCyc_GJXR_2229_MONOMER, MetaCyc_GJXR_1584_MONOMER, BCGMEX_1605, BCGMEX_1669, MetaCyc_GJXR_1692_MONOMER, BCGMEX_1670, MetaCyc_GJXR_1693_MONOMER, BCGMEX_0346c, BCGMEX_2790, BCGMEX_2791, MetaCyc_GJXR_2828_MONOMER, MetaCyc_GJXR_2829_MONOMER, BCGMEX_0240c, BCGMEX_1742, MetaCyc_GJXR_243_MONOMER, MetaCyc_GJXR_1766_MONOMER, BCGMEX_2487c, MetaCyc_GJXR_3973_MONOMER, MetaCyc_GJXR_2518_MONOMER, BCGMEX_2605, MetaCyc_GJXR_2639_MONOMER, BCGMEX_3496c, MetaCyc_GJXR_3539_MONOMER, MetaCyc_GJXR_3706_MONOMER, BCGMEX_1896, BCGMEX_2224, BCGMEX_2226c, BCGMEX_2876c, MetaCyc_GJXR_1920_MONOMER, MetaCyc_GJXR_2249_MONOMER, MetaCyc_GJXR_2251_MONOMER, MetaCyc_GJXR_2914_MONOMER, BCGMEX_1221, MetaCyc_GJXR_1238_MONOMER, BCGMEX_3500c, BCGMEX_1184c, MetaCyc_GJXR_3543_MONOMER, MetaCyc_GJXR_2658_MONOMER, MetaCyc_GJXR_3974_MONOMER, MetaCyc_GJXR_350_MONOMER, MetaCyc_GJXR_3670_MONOMER

Subsystem: Alanine, aspartate and glutamate metabolism